A KEGG organism pathway
Organism: Lacticaseibacillus rhamnosus LOCK900 (Prokaryotes > Bacteria > Bacilli > Lacticaseibacillus)
Projected from a reference pathway through KEGG orthologs, so not all of it need apply to this organism.

Reactions
  1-Acyl-sn-glycerol 3-phosphate => Phosphatidate. Phosphatidate + CoA <=> 1-Acyl-sn-glycerol 3-phosphate + Acyl-CoA (R02241, EC 2.3.1.51). Catalysed by 1-acyl-sn-glycerol-3-phosphate acyltransferase: LOCK900_1575.
  Glycerol => sn-Glycerol 3-phosphate. ATP + Glycerol <=> ADP + sn-Glycerol 3-phosphate (R00847, EC 2.7.1.30). Catalysed by glycerol kinase: LOCK900_0587, LOCK900_2651.
  Acyl phosphate + sn-Glycerol 3-phosphate => 1-Acyl-sn-glycerol 3-phosphate. Acyl phosphate + sn-Glycerol 3-phosphate <=> 1-Acyl-sn-glycerol 3-phosphate + Orthophosphate (R12241, EC 2.3.1.275). Catalysed by acyl phosphate:glycerol-3-phosphate acyltransferase: LOCK900_1390.
  1,2-Diacyl-sn-glycerol => Phosphatidate. ATP + 1,2-Diacyl-sn-glycerol <=> ADP + Phosphatidate (R02240, EC 2.7.1.107). Catalysed by diacylglycerol kinase (ATP): LOCK900_0993.
  Diglucosyldiacylglycerol => Glycerophosphoglycoglycerolipid. Phosphatidylglycerol + Diglucosyldiacylglycerol <=> 1,2-Diacyl-sn-glycerol + Glycerophosphoglycoglycerolipid (R05081, EC 2.7.8.20). Catalysed by lipoteichoic acid synthase: LOCK900_0792, LOCK900_1048.
  Digalactosyl-diacylglycerol => 1,2-Diacyl-3-beta-D-galactosyl-sn-glycerol. Digalactosyl-diacylglycerol + H2O <=> 1,2-Diacyl-3-beta-D-galactosyl-sn-glycerol + D-Galactose (R04470, EC 3.2.1.22). Catalysed by alpha-galactosidase: LOCK900_0969, LOCK900_2027, LOCK900_2696.
  1,2-Diacyl-sn-glycerol => 1,2-Diacyl-3-alpha-D-glucosyl-sn-glycerol. UDP-glucose + 1,2-Diacyl-sn-glycerol <=> UDP + 1,2-Diacyl-3-alpha-D-glucosyl-sn-glycerol (R10850, EC 2.4.1.337). Catalysed by 1,2-diacylglycerol 3-alpha-glucosyltransferase: LOCK900_0787.
  alpha-Kojibiosyldiacylglycerol => Glycerophosphoglycoglycerolipid. Phosphatidylglycerol + alpha-Kojibiosyldiacylglycerol <=> 1,2-Diacyl-sn-glycerol + Glycerophosphoglycoglycerolipid (R10849, EC 2.7.8.20). Catalysed by lipoteichoic acid synthase: LOCK900_0792, LOCK900_1048.
  Glycerone => Glycerone phosphate. Phosphoenolpyruvate + Glycerone <=> Pyruvate + Glycerone phosphate (R01012, EC 2.7.1.121). Catalysed by phosphoenolpyruvate---glycerone phosphotransferase subunit DhaK: LOCK900_0473; phosphoenolpyruvate---glycerone phosphotransferase subunit DhaL: LOCK900_0472; phosphoenolpyruvate---glycerone phosphotransferase subunit DhaM: LOCK900_0471.
  Acyl-[acyl-carrier protein] => Acyl phosphate. Acyl-[acyl-carrier protein] + Orthophosphate <=> Acyl phosphate + Acyl-carrier protein (R12240, EC 2.3.1.274). Catalysed by phosphate acyltransferase: LOCK900_1602.

Name of this pathway: Glycerolipid metabolism - Lacticaseibacillus rhamnosus LOCK900
KEGG pathway lro00561
Class: Metabolism > Lipid metabolism
